One subsystem of P2_A5 (Mvgnu/glyclact), a genome-scale metabolic model of an organism or community that the file does not name: 3 reactions and 3 genes.
The model file names no subsystems; reactions are grouped by the subsystem or pathway that their identifiers have in BiGG, VMH, KEGG or MetaCyc, so a group may be only a fragment of its pathway.

1. Glycerate kinase
   ATP + (R)-Glycerate => 3-Phospho-D-glycerate + ADP + H+  (cytosol)
   Genes: AIJAFFKC_02824

2. Glycerol kinase (reversible)
   ATP + Glycerol => ADP + Glycerol 3-phosphate + H+  (cytosol)
   Genes: AIJAFFKC_01593

3. NAD diphosphatase, peroxisomal
   H2O + Nicotinamide adenine dinucleotide <=> AMP + NMN + 2 H+  (cytosol)
   Genes: AIJAFFKC_02569

Subsystem: Lipid Metabolism